# Cardiolipin Biosynthesis CL(20:4(5Z,8Z,11Z,14Z)/16:0/18:2(9Z,12Z)/18:1(9Z)) (SMP0233529)

Organism: Homo sapiens
Category: Metabolite Pathway / Metabolic

## Description
Cardiolipin (CL) is an important component of the inner mitochondrial membrane where it constitutes about 20% of the total lipid composition. It is essential for the optimal function of numerous enzymes that are involved in mitochondrial energy metabolism (Wikipedia). Cardiolipin biosynthesis occurs mainly in the mitochondria, but there also exists an alternative synthesis route for CDP-diacylglycerol that takes place in the endoplasmic reticulum. This second route may supplement this pathway. All membrane-localized enzymes are coloured dark green in the image. First, dihydroxyacetone phosphate (or glycerone phosphate) from glycolysis is used by the cytosolic enzyme glycerol-3-phosphate dehydrogenase [NAD(+)] to synthesize sn-glycerol 3-phosphate. Second, the mitochondrial outer membrane enzyme glycerol-3-phosphate acyltransferase esterifies an acyl-group to the sn-1 position of sn-glycerol 3-phosphate to form 1-acyl-sn-glycerol 3-phosphate (lysophosphatidic acid or LPA). Third, the enzyme 1-acyl-sn-glycerol-3-phosphate acyltransferase converts LPA into phosphatidic acid (PA or 1,2-diacyl-sn-glycerol 3-phosphate) by esterifying an acyl-group to the sn-2 position of the glycerol backbone. PA is then transferred to the inner mitochondrial membrane to continue cardiolipin synthesis. Fourth, magnesium-dependent phosphatidate cytidylyltransferase catalyzes the conversion of PA into CDP-diacylglycerol. Fifth, CDP-diacylglycerol--glycerol-3-phosphate 3-phosphatidyltransferase synthesizes phosphatidylglycerophosphate (PGP). Sixth, phosphatidylglycerophosphatase and protein-tyrosine phosphatase dephosphorylates PGP to form phosphatidylglycerol (PG). Last, cardiolipin synthase catalyzes the synthesis of cardiolipin by transferring a phosphatidyl group from a second CDP-diacylglycerol to PG. It requires a divalent metal cation cofactor.

## Proteins
Glycerol-3-phosphate dehydrogenase [NAD(+)], cytoplasmic (GPD1, P21695); 1-Acyl-sn-glycerol-3-phosphate acyltransferase epsilon (AGPAT5, Q9NUQ2); Phosphatidate cytidylyltransferase 2 (CDS2, O95674); CDP-diacylglycerol--glycerol-3-phosphate 3-phosphatidyltransferase, mitochondrial (PGS1, Q32NB8); Phosphatidylglycerophosphatase and protein-tyrosine phosphatase 1 (PTPMT1, Q8WUK0); Cardiolipin synthase (CRLS1, Q9UJA2); Glycerol-3-phosphate acyltransferase

## Genes in the diagram
GPAM

## Metabolites
Arachidonyl-CoA; CDP-DG(18:2(9Z,12Z)/18:1(9Z)); CDP-DG(20:4(5Z,8Z,11Z,14Z)/16:0); Coenzyme A; Cytidine monophosphate; Cytidine triphosphate; Dihydroxyacetone phosphate; Glycerol 3-phosphate; Hydrogen Ion; LysoPA(20:4(5Z,8Z,11Z,14Z)/0:0); NAD; NADH; PA(20:4(5Z,8Z,11Z,14Z)/16:0); PG(16:0/16:0); PGP(20:4(5Z,8Z,11Z,14Z)/16:0); Phosphate; Pyrophosphate; Water

## Reactions among these elements
1. Cytidine triphosphate + PA(20:4(5Z,8Z,11Z,14Z)/16:0) => Pyrophosphate + CDP-DG(20:4(5Z,8Z,11Z,14Z)/16:0); catalyst: Phosphatidate cytidylyltransferase 2 (CDS2)
2. Dihydroxyacetone phosphate + NADH => Glycerol 3-phosphate + NAD; catalyst: Glycerol-3-phosphate dehydrogenase [NAD(+)], cytoplasmic (GPD1)
3. CDP-DG(20:4(5Z,8Z,11Z,14Z)/16:0) + Glycerol 3-phosphate => PGP(20:4(5Z,8Z,11Z,14Z)/16:0) + Cytidine monophosphate; catalyst: CDP-diacylglycerol--glycerol-3-phosphate 3-phosphatidyltransferase, mitochondrial (PGS1)
4. Arachidonyl-CoA + Glycerol 3-phosphate => Coenzyme A + LysoPA(20:4(5Z,8Z,11Z,14Z)/0:0); catalyst: Glycerol-3-phosphate acyltransferase (GPAM)

## References
PMID 16678169, PMID 21173190, PMID 22409430, PMID 18238778, PMID 24549054, PMID 7772607, PMID 14702039, PMID 17974005